Butanoate metabolism in an organism or community that the file does not name
Subsystem of JX_bin_31_pep (JianfengLiu1/Biohydrogen_GEMs_iMeta), a genome-scale metabolic model of an organism or community that the file does not name. It holds 12 reactions and 11 genes.
The model file names no subsystems; reactions are grouped by the subsystem or pathway that their identifiers have in BiGG, VMH, KEGG or MetaCyc, so a group may be only a fragment of its pathway.

reaction | equation | compartment | EC | gene rule | PMID
AAAN | Acetaldehyde + Acetyl-CoA + H+ + NADH <=> S-acetoin + CoA + NAD+ | cytosol | - | JX_bin_31_GM000902 and JX_bin_31_GM000903 and JX_bin_31_GM000904 and JX_bin_31_GM000905 | -
ALCD4y: Alcohol dehydrogenase (butanol) NADP depnedent | Butanol + NADP+ => Butanal + H+ + NADPH | cytosol | 1.1.1.-, 1.1.1.1, 1.1.1.188, 1.1.1.2, 1.1.1.21 | JX_bin_31_GM001021 | -
BTS: Butanol synthase | Butanal + H+ + NADH <=> 1-Butanol + NAD+ | cytosol | 1.1.1.- | JX_bin_31_GM000332 | -
BTS_nadph: Butanol synthase (NADPH) | Butanal + H+ + NADPH => 1-Butanol + NADP+ | cytosol | 1.1.1.-, 1.1.1.1, 1.1.1.188, 1.1.1.2, 1.1.1.21 | JX_bin_31_GM001125 | -
BUTKr: Butyrate kinase | ATP + Butyrate (n-C4:0) <=> ADP + Butanoyl phosphate | cytosol | 2.7.2.7 | - | -
PBUTT: Phosphate butyryltransferase | Butanoyl-CoA + Phosphate <=> Butanoyl phosphate + CoA | cytosol | 2.3.1.19 | JX_bin_31_GM000526 | -
HBCO_nadp: 3-Hydroxybutanoyl-CoA:NADP+ oxidoreductase | Acetoacetyl-CoA + H+ + NADPH <=> (S)-3-Hydroxybutanoyl-CoA + NADP+ | cytosol | 1.1.1.157, 1.1.1.35 | JX_bin_31_GM000579 | -
HCO3E: HCO3 equilibration reaction | CO2 + H2O <=> H+ + Bicarbonate | cytosol | 4.2.1.1 | none (spontaneous) | -
T2ECR | Crotonoyl-CoA + H+ + NADPH => Butanoyl-CoA + NADP+ | cytosol | - | JX_bin_31_GM000578 | -
ACTD: Acetoin dehydrogenase | R Acetoin + NAD+ => Diacetyl + H+ + NADH | cytosol | 1.1.1.303 | - | -
ACTD_1 | Diacetyl + NADH + H+ => R Acetoin + NAD+ | cytosol | - | JX_bin_31_GM001445 | -
SAOR | Diacetyl + NADH + H+ => S-acetoin + NAD+ | cytosol | - | JX_bin_31_GM001445 | -

Genes: JX_bin_31_GM000902, JX_bin_31_GM000903, JX_bin_31_GM000904, JX_bin_31_GM000905, JX_bin_31_GM001445, JX_bin_31_GM001021, JX_bin_31_GM000332, JX_bin_31_GM001125, JX_bin_31_GM000579, JX_bin_31_GM000526, JX_bin_31_GM000578